One subsystem of AGORA2 Escherichia coli KTE184, a genome-scale metabolic model of Escherichia coli KTE184, version 2.01: 3 reactions and 1 gene.

- 3-Fluorocyclohexadiene-cis,cis-1,2-diol-1-carboxylate + NAD+ -> 3-Fluorocatechol + CO2 + NADH in the cytosol. 3-fluorocyclohexadiene-cis,cis-1,2-diol-1-carboxylate:NAD+oxidoreductase (decarboxylating), encoded by WP_000347664.1.
- 4-Fluorocyclohexadiene-cis,cis-1,2-diol-1-carboxylate + NAD+ <-> 4-Fluorocatechol + CO2 + NADH in the cytosol. 4-fluorocyclohexadiene-cis,cis-1,2-diol-1-carboxylate:NAD+oxidoreductase (decarboxylating), encoded by WP_000347664.1.
- 5-Fluorocyclohexadiene-cis,cis-1,2-diol-1-carboxylate + NAD+ <-> 4-Fluorocatechol + CO2 + NADH in the cytosol. 5-Fluorocyclohexadiene-cis,cis-1,2-diol-1-carboxylate:NAD+oxidoreductase (decarboxylating), encoded by WP_000347664.1.

Subsystem: Fluorobenzoate degradation